Lysine biosynthesis in Clostridium stercorarium subsp. stercorarium (strain ATCC 35414 / DSM 8532 / NCIMB 11754)
Subsystem of Path2Models BMID000000142700, a genome-scale metabolic model of Clostridium stercorarium subsp. stercorarium (strain ATCC 35414 / DSM 8532 / NCIMB 11754). It holds 15 reactions and 13 genes.
The model assigns no subsystems; reactions are grouped by the KEGG pathway of their KEGG reaction, so a group may be only a fragment of its pathway. Arrows are two-way because the pipeline did not curate directions.

- ATP + L-aspartate(1-) <=> 4-phosphonato-L-aspartic acid(2-) + ADP in the intracellular. ATP:L-aspartate 4-phosphotransferase (EC 2.7.2.4), encoded by Clst_1244.
- H(+) + 4-phosphonato-L-aspartic acid(2-) + NADPH <=> L-aspartate 4-semialdehyde + NADP(+) + phosphate in the intracellular. L-Aspartate-4-semialdehyde:NADP+ oxidoreductase (phosphorylating) (EC 1.2.1.11), encoded by Clst_1146.
- H(+) + NADH(2-) + L-aspartate 4-semialdehyde <=> L-homoserine zwitterion + NAD(+) in the intracellular. L-Homoserine:NAD+ oxidoreductase (EC 1.1.1.3), encoded by Clst_0288.
- H(+) + L-aspartate 4-semialdehyde + NADPH <=> L-homoserine zwitterion + NADP(+) in the intracellular. L-homoserine:NADP+ oxidoreductase (EC 1.1.1.3), encoded by Clst_0288.
- H(+) + NADPH + (S)-2,3-dihydrodipicolinate <=> (S)-2,3,4,5-tetrahydrodipicolinate(2-) + NADP(+) in the intracellular. 2,3,4,5-Tetrahydrodipicolinate:NADP+ oxidoreductase (EC 1.3.1.26), encoded by Clst_1144.
- H2O + NADP(+) + meso-2,6-diaminopimelic acid dizwitterion <=> H(+) + NH4(+) + (S)-2-amino-6-oxopimelate + NADPH in the intracellular. meso-2,6-diaminoheptanedioate:NADP+ oxidoreductase (deaminating) (EC 1.4.1.16), encoded by Clst_1878.
- H(+) + H2O + (S)-2,3,4,5-tetrahydrodipicolinate(2-) + L-glutamate <=> 2-oxoglutarate + (2S,6S)-2,6-diaminopimelic acid dizwitterion in the intracellular. LL-2,6-diaminoheptanedioate:2-oxoglutarate aminotransferase (EC 2.6.1.83), encoded by Clst_0919.
- (2S,6S)-2,6-diaminopimelic acid dizwitterion <=> meso-2,6-diaminopimelic acid dizwitterion in the intracellular. LL-2,6-Diaminoheptanedioate 2-epimerase (EC 5.1.1.7), encoded by Clst_0918.
- H(+) + meso-2,6-diaminopimelic acid dizwitterion <=> CO(2) + L-lysinium(1+) in the intracellular. meso-2,6-diaminoheptanedioate carboxy-lyase (L-lysine-forming) (EC 4.1.1.20), encoded by Clst_1918.
- H(+) + UDP-N-acetylmuramoyl-L-alanyl-D-gamma-glutamyl-meso-2,6-diaminoheptanedioate(4-) + ADP + phosphate <=> ATP + meso-2,6-diaminopimelic acid dizwitterion + UDP-N-acetylmuramoyl-L-alanyl-D-glutamate(4-) in the intracellular. UDP-N-acetylmuramoyl-L-alanyl-D-glutamate:(L)-meso-2,6-diaminoheptanedioate gamma-ligase (ADP-forming) (EC 6.3.2.13), encoded by Clst_2086.
- L-2-succinylamino-6-oxoheptanedioate(3-) + L-glutamate <=> N-(3-carboxylatopropionyl)-LL-2,6-diaminopimelate(2-) + 2-oxoglutarate in the intracellular. N-Succinyl-L-2,6-diaminoheptanedioate:2-oxoglutarate amino-transferase (EC 2.6.1.17), encoded by Clst_2355.
- H(+) + NADH(2-) + (S)-2,3-dihydrodipicolinate <=> (S)-2,3,4,5-tetrahydrodipicolinate(2-) + NAD(+) in the intracellular. 2,3,4,5-Tetrahydrodipicolinate:NAD+ oxidoreductase (EC 1.3.1.26), encoded by Clst_1144.
- pyruvate + L-aspartate 4-semialdehyde <=> H(+) + H2O + (4S)-4-hydroxy-2,3,4,5-tetrahydro-(2S)-dipicolinate in the intracellular. L-aspartate-4-semialdehyde hydro-lyase [adding pyruvate and cyclizing; (2S,4S)-4-hydroxy-2,3,4,5-tetrahydrodipicolinate-forming] (EC 4.3.3.-, 4.3.3.7), encoded by Clst_1145.
- H(+) + UDP-N-acetylmuramoyl-L-alanyl-D-glutamyl-6-carboxy-L-lysyl-D-alanyl-D-alanine + ADP + phosphate <=> UDP-N-acetylmuramoyl-L-alanyl-D-gamma-glutamyl-meso-2,6-diaminoheptanedioate(4-) + ATP + D-alanyl-D-alanine in the intracellular. UDP-N-acetylmuramoyl-L-alanyl-D-glutamyl-meso-2,6-diaminoheptanedioate:D-alanyl-D-alanine ligase(ADP-forming) (EC 6.3.2.10, 6.3.2.15), encoded by Clst_2085.
- H2O + but-1-ene-1,2,4-tricarboxylate <=> (2R)-homocitrate in the intracellular. 2-Hydroxybutane-1,2,4-tricarboxylate hydro-lyase (EC 4.2.1.114, 4.2.1.36, 4.2.1.79), encoded by Clst_0730.

Genes: Clst_1244, Clst_1146, Clst_0288, Clst_0919, Clst_2085, Clst_1145, Clst_1144, Clst_1878, Clst_2355, Clst_0918, Clst_1918, Clst_2086, Clst_0730